faecalibacterium_taiwanense (brovolia/bacmodel): S-(6-hydroxy-4-methylhexan-4-yl)-L-cysteinylglycine degradation
Organism: Faecalibacterium taiwanense
7 reactions and 3 genes.

reaction | equation | compartment | EC | gene rule | PMID
rxn00566_c0: L-Cysteine hydrogen-sulfide-lyase (deaminating; pyruvate-forming) | H2O + L-Cysteine => H+ + Pyruvate + NH3 + H2S | cytosol | 4.4.1.1, 4.4.1.28 | scaffold5_size311984_150 or scaffold6_size222276_46 or scaffold6_size222276_86 | -
rxn01735_c0: L-Cystine L-Cysteine-lyase (deaminating) | H2O + L-Cystine <=> Pyruvate + NH3 + Thiocysteine | cytosol | 4.4.1.1, 4.4.1.28 | scaffold5_size311984_150 or scaffold6_size222276_46 or scaffold6_size222276_86 | -
rxn00950_c0: Cystathionine L-homocysteine-lyase (deaminating) | H2O + Cystathionine => Pyruvate + NH3 + Homocysteine | cytosol | 4.4.1.13 | scaffold6_size222276_46 or scaffold6_size222276_86 | -
rxn03379_c0: Selenocystathionine L-homocysteine-lyase (deaminating) | H2O + Selenocystathionine => Pyruvate + NH3 + Selenohomocysteine | cytosol | 4.4.1.13 | scaffold6_size222276_46 or scaffold6_size222276_86 | -
rxn06282_c0: S-Alkyl-L-cysteine alkylthiol-lyase (deaminating) | H2O + H+ + S-Alkyl-L-cysteine => Pyruvate + NH3 + Alkyl thiol | cytosol | 4.4.1.13 | scaffold6_size222276_46 or scaffold6_size222276_86 | -
rxn06404_c0: RS-CH2-CH(NH3+)COO- thiol-lyase (deaminating) | H2O + H+ + S-Aryl-L-cysteine => Pyruvate + NH3 + RSH | cytosol | 4.4.1.13 | scaffold6_size222276_46 or scaffold6_size222276_86 | -
rxn15166_c0: L-cystathionine L-homocysteine-lyase (deaminating; pyruvate-forming) | H2O + (2R)-2-azaniumyl-4-{[(2R)-2-azaniumyl-2-carboxylatoethyl]sulfanyl}butanoate => Pyruvate + NH3 + Homocysteine | cytosol | 4.4.1.13 | scaffold6_size222276_46 or scaffold6_size222276_86 | -